Vitamin B6 metabolism in Streptococcus mutans TCI 177
Subsystem of AGORA2 Streptococcus mutans TCI 177, a genome-scale metabolic model of Streptococcus mutans TCI 177, version 2.01. It holds 8 reactions and 9 genes.

- 2-(Acetamidomethylene)succinate + 2 H2O + H+ -> Acetate + CO2 + Ammonium + Succinic semialdehyde in the cytosol. 2-(Acetamidomethylene)succinate amidohydrolase (deaminating,decarboxylating), encoded by WP_002273647.1.
- D-Erythrose 4-phosphate + H2O + NAD+ <-> 4-Phospho-D-erythronate + 2 H+ + NADH in the cytosol. Erythrose 4-phosphate dehydrogenase (EC 1.2.1.72), encoded by K9C_RS0101585.
- Glyceraldehyde 3-phosphate + L-glutamine + D-ribulose 5-phosphate(2-) -> L-glutamate + 3 H2O + H+ + phosphate + Pyridoxal 5-phosphate in the cytosol. Pyridoxine biosynthesis glutamine amidotransferase (EC 2.4.2.-), no gene assigned.
- L-glutamate + 2-Oxo-3-hydroxy-4-phosphobutanoate <-> 2-Oxoglutarate + O-Phospho-4-hydroxy-L-threonine in the cytosol. O-Phospho-4-hydroxy-L-threonine:2-oxoglutarate aminotransferase (EC 2.6.1.52), encoded by K9C_RS0107395 or WP_002268999.1.
- H2O + O-Phospho-4-hydroxy-L-threonine -> 4-Hydroxy-L-threonine + phosphate in the cytosol. 4-Hydroxy-L-threonine synthase (EC 4.2.3.1), encoded by thrC [WP_002269369.1] or K9C_RS0100305.
- ATP + Pyridoxamine -> ADP + H+ + Pyridoxamine 5-phosphate in the cytosol. Pyridoxamine Kinase (EC 2.7.1.35), encoded by K9C_RS0104240 or (K9C_RS0104285 or thrB [WP_002264309.1]).
- ATP + Pyridoxal -> ADP + H+ + Pyridoxal 5-phosphate in the cytosol. Pyridoxal Kinase (EC 2.7.1.35), encoded by K9C_RS0104240 or (K9C_RS0104285 or thrB [WP_002264309.1]).
- ATP + Pyridoxine -> ADP + H+ + Pyridoxine 5-phosphate in the cytosol. Pyridoxine Kinase (EC 2.7.1.35), encoded by K9C_RS0104240 or (thrB [WP_002264309.1] or K9C_RS0104285).